Organism: Bos taurus

## Reactions catalysed
PG(16:1(9Z)/20:4(5Z,8Z,11Z,14Z)) + CDP-DG(18:2(9Z,12Z)/20:4(5Z,8Z,11Z,14Z)) => CL(16:1(9Z)/20:4(5Z,8Z,11Z,14Z)/18:2(9Z,12Z)/20:4(5Z,8Z,11Z,14Z)) + Cytidine monophosphate
PG(16:1(9Z)/20:4(5Z,8Z,11Z,14Z)) + CDP-DG(20:4(5Z,8Z,11Z,14Z)/16:0) => CL(16:1(9Z)/20:4(5Z,8Z,11Z,14Z)/20:4(5Z,8Z,11Z,14Z)/16:0) + Cytidine monophosphate
PG(16:1(9Z)/20:4(5Z,8Z,11Z,14Z)) + CDP-DG(20:4(5Z,8Z,11Z,14Z)/16:1(9Z)) => CL(16:1(9Z)/20:4(5Z,8Z,11Z,14Z)/20:4(5Z,8Z,11Z,14Z)/16:1(9Z)) + Cytidine monophosphate
PG(16:1(9Z)/20:4(5Z,8Z,11Z,14Z)) + CDP-DG(20:4(5Z,8Z,11Z,14Z)/18:0) => CL(16:1(9Z)/20:4(5Z,8Z,11Z,14Z)/20:4(5Z,8Z,11Z,14Z)/18:0) + Cytidine monophosphate
PG(16:1(9Z)/20:4(5Z,8Z,11Z,14Z)) + CDP-DG(20:4(5Z,8Z,11Z,14Z)/18:1(11Z)) => CL(16:1(9Z)/20:4(5Z,8Z,11Z,14Z)/20:4(5Z,8Z,11Z,14Z)/18:1(11Z)) + Cytidine monophosphate
PG(16:1(9Z)/20:4(5Z,8Z,11Z,14Z)) + CDP-DG(20:4(5Z,8Z,11Z,14Z)/18:1(9Z)) => CL(16:1(9Z)/20:4(5Z,8Z,11Z,14Z)/20:4(5Z,8Z,11Z,14Z)/18:1(9Z)) + Cytidine monophosphate
PG(16:1(9Z)/20:4(5Z,8Z,11Z,14Z)) + CDP-DG(20:4(5Z,8Z,11Z,14Z)/18:2(9Z,12Z)) => CL(16:1(9Z)/20:4(5Z,8Z,11Z,14Z)/20:4(5Z,8Z,11Z,14Z)/18:2(9Z,12Z)) + Cytidine monophosphate
PG(16:1(9Z)/20:4(5Z,8Z,11Z,14Z)) + CDP-DG(20:4(5Z,8Z,11Z,14Z)/20:4(5Z,8Z,11Z,14Z)) => CL(16:1(9Z)/20:4(5Z,8Z,11Z,14Z)/20:4(5Z,8Z,11Z,14Z)/20:4(5Z,8Z,11Z,14Z)) + Cytidine monophosphate
PG(16:1(9Z)/20:4(5Z,8Z,11Z,14Z)) + CDP-DG(20:4(5Z,8Z,11Z,14Z)/22:5(4Z,7Z,10Z,13Z,16Z)) => CL(16:1(9Z)/20:4(5Z,8Z,11Z,14Z)/20:4(5Z,8Z,11Z,14Z)/22:5(4Z,7Z,10Z,13Z,16Z)) + Cytidine monophosphate
PG(16:1(9Z)/20:4(5Z,8Z,11Z,14Z)) + CDP-DG(20:4(5Z,8Z,11Z,14Z)/22:5(7Z,10Z,13Z,16Z,19Z)) => CL(16:1(9Z)/20:4(5Z,8Z,11Z,14Z)/20:4(5Z,8Z,11Z,14Z)/22:5(7Z,10Z,13Z,16Z,19Z)) + Cytidine monophosphate
PG(16:1(9Z)/20:4(5Z,8Z,11Z,14Z)) + CDP-DG(20:4(5Z,8Z,11Z,14Z)/22:6(4Z,7Z,10Z,13Z,16Z,19Z)) => CL(16:1(9Z)/20:4(5Z,8Z,11Z,14Z)/20:4(5Z,8Z,11Z,14Z)/22:6(4Z,7Z,10Z,13Z,16Z,19Z)) + Cytidine monophosphate
PG(16:1(9Z)/20:4(5Z,8Z,11Z,14Z)) + CDP-DG(22:5(4Z,7Z,10Z,13Z,16Z)/16:1(9Z)) => CL(16:1(9Z)/20:4(5Z,8Z,11Z,14Z)/22:5(4Z,7Z,10Z,13Z,16Z)/16:1(9Z)) + Cytidine monophosphate
PG(16:1(9Z)/20:4(5Z,8Z,11Z,14Z)) + CDP-DG(22:5(4Z,7Z,10Z,13Z,16Z)/20:4(5Z,8Z,11Z,14Z)) => CL(16:1(9Z)/20:4(5Z,8Z,11Z,14Z)/22:5(4Z,7Z,10Z,13Z,16Z)/20:4(5Z,8Z,11Z,14Z)) + Cytidine monophosphate
PG(16:1(9Z)/20:4(5Z,8Z,11Z,14Z)) + CDP-DG(22:5(4Z,7Z,10Z,13Z,16Z)/22:5(4Z,7Z,10Z,13Z,16Z)) => CL(16:1(9Z)/20:4(5Z,8Z,11Z,14Z)/22:5(4Z,7Z,10Z,13Z,16Z)/22:5(4Z,7Z,10Z,13Z,16Z)) + Cytidine monophosphate
PG(16:1(9Z)/20:4(5Z,8Z,11Z,14Z)) + CDP-DG(22:5(4Z,7Z,10Z,13Z,16Z)/22:5(7Z,10Z,13Z,16Z,19Z)) => CL(16:1(9Z)/20:4(5Z,8Z,11Z,14Z)/22:5(4Z,7Z,10Z,13Z,16Z)/22:5(7Z,10Z,13Z,16Z,19Z)) + Cytidine monophosphate
PG(16:1(9Z)/20:4(5Z,8Z,11Z,14Z)) + CDP-DG(22:5(7Z,10Z,13Z,16Z,19Z)/16:1(9Z)) => CL(16:1(9Z)/20:4(5Z,8Z,11Z,14Z)/22:5(7Z,10Z,13Z,16Z,19Z)/16:1(9Z)) + Cytidine monophosphate
PG(16:1(9Z)/20:4(5Z,8Z,11Z,14Z)) + CDP-DG(22:5(7Z,10Z,13Z,16Z,19Z)/20:4(5Z,8Z,11Z,14Z)) => CL(16:1(9Z)/20:4(5Z,8Z,11Z,14Z)/22:5(7Z,10Z,13Z,16Z,19Z)/20:4(5Z,8Z,11Z,14Z)) + Cytidine monophosphate
PG(16:1(9Z)/20:4(5Z,8Z,11Z,14Z)) + CDP-DG(22:5(7Z,10Z,13Z,16Z,19Z)/22:5(4Z,7Z,10Z,13Z,16Z)) => CL(16:1(9Z)/20:4(5Z,8Z,11Z,14Z)/22:5(7Z,10Z,13Z,16Z,19Z)/22:5(4Z,7Z,10Z,13Z,16Z)) + Cytidine monophosphate
PG(16:1(9Z)/20:4(5Z,8Z,11Z,14Z)) + CDP-DG(22:5(7Z,10Z,13Z,16Z,19Z)/22:5(7Z,10Z,13Z,16Z,19Z)) => CL(16:1(9Z)/20:4(5Z,8Z,11Z,14Z)/22:5(7Z,10Z,13Z,16Z,19Z)/22:5(7Z,10Z,13Z,16Z,19Z)) + Cytidine monophosphate
PG(16:1(9Z)/20:4(5Z,8Z,11Z,14Z)) + CDP-DG(22:6(4Z,7Z,10Z,13Z,16Z,19Z)/16:1(9Z)) => CL(16:1(9Z)/20:4(5Z,8Z,11Z,14Z)/22:6(4Z,7Z,10Z,13Z,16Z,19Z)/16:1(9Z)) + Cytidine monophosphate
PG(16:1(9Z)/20:4(5Z,8Z,11Z,14Z)) + CDP-DG(22:6(4Z,7Z,10Z,13Z,16Z,19Z)/20:4(5Z,8Z,11Z,14Z)) => CL(16:1(9Z)/20:4(5Z,8Z,11Z,14Z)/22:6(4Z,7Z,10Z,13Z,16Z,19Z)/20:4(5Z,8Z,11Z,14Z)) + Cytidine monophosphate
PG(16:1(9Z)/20:4(5Z,8Z,11Z,14Z)) + CDP-DG(22:6(4Z,7Z,10Z,13Z,16Z,19Z)/22:6(4Z,7Z,10Z,13Z,16Z,19Z)) => CL(16:1(9Z)/20:4(5Z,8Z,11Z,14Z)/22:6(4Z,7Z,10Z,13Z,16Z,19Z)/22:6(4Z,7Z,10Z,13Z,16Z,19Z)) + Cytidine monophosphate
PG(16:1(9Z)/22:5(4Z,7Z,10Z,13Z,16Z)) + CDP-DG(16:1(9Z)/22:5(4Z,7Z,10Z,13Z,16Z)) => CL(16:1(9Z)/22:5(4Z,7Z,10Z,13Z,16Z)/16:1(9Z)/22:5(4Z,7Z,10Z,13Z,16Z)) + Cytidine monophosphate
PG(16:1(9Z)/22:5(4Z,7Z,10Z,13Z,16Z)) + CDP-DG(16:1(9Z)/22:5(7Z,10Z,13Z,16Z,19Z)) => CL(16:1(9Z)/22:5(4Z,7Z,10Z,13Z,16Z)/16:1(9Z)/22:5(7Z,10Z,13Z,16Z,19Z)) + Cytidine monophosphate
PG(16:1(9Z)/22:5(4Z,7Z,10Z,13Z,16Z)) + CDP-DG(16:1(9Z)/22:6(4Z,7Z,10Z,13Z,16Z,19Z)) => CL(16:1(9Z)/22:5(4Z,7Z,10Z,13Z,16Z)/16:1(9Z)/22:6(4Z,7Z,10Z,13Z,16Z,19Z)) + Cytidine monophosphate
PG(16:1(9Z)/22:5(4Z,7Z,10Z,13Z,16Z)) + CDP-DG(18:1(11Z)/16:1(9Z)) => CL(16:1(9Z)/22:5(4Z,7Z,10Z,13Z,16Z)/18:1(11Z)/16:1(9Z)) + Cytidine monophosphate
PG(16:1(9Z)/22:5(4Z,7Z,10Z,13Z,16Z)) + CDP-DG(18:1(11Z)/18:1(11Z)) => CL(16:1(9Z)/22:5(4Z,7Z,10Z,13Z,16Z)/18:1(11Z)/18:1(11Z)) + Cytidine monophosphate
PG(16:1(9Z)/22:5(4Z,7Z,10Z,13Z,16Z)) + CDP-DG(18:1(11Z)/18:1(9Z)) => CL(16:1(9Z)/22:5(4Z,7Z,10Z,13Z,16Z)/18:1(11Z)/18:1(9Z)) + Cytidine monophosphate
PG(16:1(9Z)/22:5(4Z,7Z,10Z,13Z,16Z)) + CDP-DG(18:1(11Z)/22:5(4Z,7Z,10Z,13Z,16Z)) => CL(16:1(9Z)/22:5(4Z,7Z,10Z,13Z,16Z)/18:1(11Z)/22:5(4Z,7Z,10Z,13Z,16Z)) + Cytidine monophosphate
PG(16:1(9Z)/22:5(4Z,7Z,10Z,13Z,16Z)) + CDP-DG(18:1(11Z)/22:5(7Z,10Z,13Z,16Z,19Z)) => CL(16:1(9Z)/22:5(4Z,7Z,10Z,13Z,16Z)/18:1(11Z)/22:5(7Z,10Z,13Z,16Z,19Z)) + Cytidine monophosphate
PG(16:1(9Z)/22:5(4Z,7Z,10Z,13Z,16Z)) + CDP-DG(18:1(9Z)/16:1(9Z)) => CL(16:1(9Z)/22:5(4Z,7Z,10Z,13Z,16Z)/18:1(9Z)/16:1(9Z)) + Cytidine monophosphate
PG(16:1(9Z)/22:5(4Z,7Z,10Z,13Z,16Z)) + CDP-DG(18:1(9Z)/18:1(11Z)) => CL(16:1(9Z)/22:5(4Z,7Z,10Z,13Z,16Z)/18:1(9Z)/18:1(11Z)) + Cytidine monophosphate
PG(16:1(9Z)/22:5(4Z,7Z,10Z,13Z,16Z)) + CDP-DG(18:1(9Z)/18:1(9Z)) => CL(16:1(9Z)/22:5(4Z,7Z,10Z,13Z,16Z)/18:1(9Z)/18:1(9Z)) + Cytidine monophosphate
PG(16:1(9Z)/22:5(4Z,7Z,10Z,13Z,16Z)) + CDP-DG(18:1(9Z)/22:5(4Z,7Z,10Z,13Z,16Z)) => CL(16:1(9Z)/22:5(4Z,7Z,10Z,13Z,16Z)/18:1(9Z)/22:5(4Z,7Z,10Z,13Z,16Z)) + Cytidine monophosphate
PG(16:1(9Z)/22:5(4Z,7Z,10Z,13Z,16Z)) + CDP-DG(18:1(9Z)/22:5(7Z,10Z,13Z,16Z,19Z)) => CL(16:1(9Z)/22:5(4Z,7Z,10Z,13Z,16Z)/18:1(9Z)/22:5(7Z,10Z,13Z,16Z,19Z)) + Cytidine monophosphate
PG(16:1(9Z)/22:5(4Z,7Z,10Z,13Z,16Z)) + CDP-DG(18:2(9Z,12Z)/16:1(9Z)) => CL(16:1(9Z)/22:5(4Z,7Z,10Z,13Z,16Z)/18:2(9Z,12Z)/16:1(9Z)) + Cytidine monophosphate
PG(16:1(9Z)/22:5(4Z,7Z,10Z,13Z,16Z)) + CDP-DG(18:2(9Z,12Z)/18:2(9Z,12Z)) => CL(16:1(9Z)/22:5(4Z,7Z,10Z,13Z,16Z)/18:2(9Z,12Z)/18:2(9Z,12Z)) + Cytidine monophosphate
PG(16:1(9Z)/22:5(4Z,7Z,10Z,13Z,16Z)) + CDP-DG(18:2(9Z,12Z)/22:5(4Z,7Z,10Z,13Z,16Z)) => CL(16:1(9Z)/22:5(4Z,7Z,10Z,13Z,16Z)/18:2(9Z,12Z)/22:5(4Z,7Z,10Z,13Z,16Z)) + Cytidine monophosphate
PG(16:1(9Z)/22:5(4Z,7Z,10Z,13Z,16Z)) + CDP-DG(18:2(9Z,12Z)/22:5(7Z,10Z,13Z,16Z,19Z)) => CL(16:1(9Z)/22:5(4Z,7Z,10Z,13Z,16Z)/18:2(9Z,12Z)/22:5(7Z,10Z,13Z,16Z,19Z)) + Cytidine monophosphate
PG(16:1(9Z)/22:5(4Z,7Z,10Z,13Z,16Z)) + CDP-DG(20:4(5Z,8Z,11Z,14Z)/16:1(9Z)) => CL(16:1(9Z)/22:5(4Z,7Z,10Z,13Z,16Z)/20:4(5Z,8Z,11Z,14Z)/16:1(9Z)) + Cytidine monophosphate
PG(16:1(9Z)/22:5(4Z,7Z,10Z,13Z,16Z)) + CDP-DG(20:4(5Z,8Z,11Z,14Z)/20:4(5Z,8Z,11Z,14Z)) => CL(16:1(9Z)/22:5(4Z,7Z,10Z,13Z,16Z)/20:4(5Z,8Z,11Z,14Z)/20:4(5Z,8Z,11Z,14Z)) + Cytidine monophosphate
PG(16:1(9Z)/22:5(4Z,7Z,10Z,13Z,16Z)) + CDP-DG(20:4(5Z,8Z,11Z,14Z)/22:5(4Z,7Z,10Z,13Z,16Z)) => CL(16:1(9Z)/22:5(4Z,7Z,10Z,13Z,16Z)/20:4(5Z,8Z,11Z,14Z)/22:5(4Z,7Z,10Z,13Z,16Z)) + Cytidine monophosphate
PG(16:1(9Z)/22:5(4Z,7Z,10Z,13Z,16Z)) + CDP-DG(20:4(5Z,8Z,11Z,14Z)/22:5(7Z,10Z,13Z,16Z,19Z)) => CL(16:1(9Z)/22:5(4Z,7Z,10Z,13Z,16Z)/20:4(5Z,8Z,11Z,14Z)/22:5(7Z,10Z,13Z,16Z,19Z)) + Cytidine monophosphate
PG(16:1(9Z)/22:5(4Z,7Z,10Z,13Z,16Z)) + CDP-DG(22:5(4Z,7Z,10Z,13Z,16Z)/16:0) => CL(16:1(9Z)/22:5(4Z,7Z,10Z,13Z,16Z)/22:5(4Z,7Z,10Z,13Z,16Z)/16:0) + Cytidine monophosphate
PG(16:1(9Z)/22:5(4Z,7Z,10Z,13Z,16Z)) + CDP-DG(22:5(4Z,7Z,10Z,13Z,16Z)/16:1(9Z)) => CL(16:1(9Z)/22:5(4Z,7Z,10Z,13Z,16Z)/22:5(4Z,7Z,10Z,13Z,16Z)/16:1(9Z)) + Cytidine monophosphate
PG(16:1(9Z)/22:5(4Z,7Z,10Z,13Z,16Z)) + CDP-DG(22:5(4Z,7Z,10Z,13Z,16Z)/18:0) => CL(16:1(9Z)/22:5(4Z,7Z,10Z,13Z,16Z)/22:5(4Z,7Z,10Z,13Z,16Z)/18:0) + Cytidine monophosphate
PG(16:1(9Z)/22:5(4Z,7Z,10Z,13Z,16Z)) + CDP-DG(22:5(4Z,7Z,10Z,13Z,16Z)/18:1(11Z)) => CL(16:1(9Z)/22:5(4Z,7Z,10Z,13Z,16Z)/22:5(4Z,7Z,10Z,13Z,16Z)/18:1(11Z)) + Cytidine monophosphate
PG(16:1(9Z)/22:5(4Z,7Z,10Z,13Z,16Z)) + CDP-DG(22:5(4Z,7Z,10Z,13Z,16Z)/18:1(9Z)) => CL(16:1(9Z)/22:5(4Z,7Z,10Z,13Z,16Z)/22:5(4Z,7Z,10Z,13Z,16Z)/18:1(9Z)) + Cytidine monophosphate
PG(16:1(9Z)/22:5(4Z,7Z,10Z,13Z,16Z)) + CDP-DG(22:5(4Z,7Z,10Z,13Z,16Z)/18:2(9Z,12Z)) => CL(16:1(9Z)/22:5(4Z,7Z,10Z,13Z,16Z)/22:5(4Z,7Z,10Z,13Z,16Z)/18:2(9Z,12Z)) + Cytidine monophosphate
PG(16:1(9Z)/22:5(4Z,7Z,10Z,13Z,16Z)) + CDP-DG(22:5(4Z,7Z,10Z,13Z,16Z)/20:4(5Z,8Z,11Z,14Z)) => CL(16:1(9Z)/22:5(4Z,7Z,10Z,13Z,16Z)/22:5(4Z,7Z,10Z,13Z,16Z)/20:4(5Z,8Z,11Z,14Z)) + Cytidine monophosphate
PG(16:1(9Z)/22:5(4Z,7Z,10Z,13Z,16Z)) + CDP-DG(22:5(4Z,7Z,10Z,13Z,16Z)/22:5(4Z,7Z,10Z,13Z,16Z)) => CL(16:1(9Z)/22:5(4Z,7Z,10Z,13Z,16Z)/22:5(4Z,7Z,10Z,13Z,16Z)/22:5(4Z,7Z,10Z,13Z,16Z)) + Cytidine monophosphate
PG(16:1(9Z)/22:5(4Z,7Z,10Z,13Z,16Z)) + CDP-DG(22:5(4Z,7Z,10Z,13Z,16Z)/22:5(7Z,10Z,13Z,16Z,19Z)) => CL(16:1(9Z)/22:5(4Z,7Z,10Z,13Z,16Z)/22:5(4Z,7Z,10Z,13Z,16Z)/22:5(7Z,10Z,13Z,16Z,19Z)) + Cytidine monophosphate
PG(16:1(9Z)/22:5(4Z,7Z,10Z,13Z,16Z)) + CDP-DG(22:5(4Z,7Z,10Z,13Z,16Z)/22:6(4Z,7Z,10Z,13Z,16Z,19Z)) => CL(16:1(9Z)/22:5(4Z,7Z,10Z,13Z,16Z)/22:5(4Z,7Z,10Z,13Z,16Z)/22:6(4Z,7Z,10Z,13Z,16Z,19Z)) + Cytidine monophosphate
PG(16:1(9Z)/22:5(4Z,7Z,10Z,13Z,16Z)) + CDP-DG(22:5(7Z,10Z,13Z,16Z,19Z)/16:0) => CL(16:1(9Z)/22:5(4Z,7Z,10Z,13Z,16Z)/22:5(7Z,10Z,13Z,16Z,19Z)/16:0) + Cytidine monophosphate
PG(16:1(9Z)/22:5(4Z,7Z,10Z,13Z,16Z)) + CDP-DG(22:5(7Z,10Z,13Z,16Z,19Z)/16:1(9Z)) => CL(16:1(9Z)/22:5(4Z,7Z,10Z,13Z,16Z)/22:5(7Z,10Z,13Z,16Z,19Z)/16:1(9Z)) + Cytidine monophosphate
PG(16:1(9Z)/22:5(4Z,7Z,10Z,13Z,16Z)) + CDP-DG(22:5(7Z,10Z,13Z,16Z,19Z)/18:0) => CL(16:1(9Z)/22:5(4Z,7Z,10Z,13Z,16Z)/22:5(7Z,10Z,13Z,16Z,19Z)/18:0) + Cytidine monophosphate
PG(16:1(9Z)/22:5(4Z,7Z,10Z,13Z,16Z)) + CDP-DG(22:5(7Z,10Z,13Z,16Z,19Z)/18:1(11Z)) => CL(16:1(9Z)/22:5(4Z,7Z,10Z,13Z,16Z)/22:5(7Z,10Z,13Z,16Z,19Z)/18:1(11Z)) + Cytidine monophosphate
PG(16:1(9Z)/22:5(4Z,7Z,10Z,13Z,16Z)) + CDP-DG(22:5(7Z,10Z,13Z,16Z,19Z)/18:1(9Z)) => CL(16:1(9Z)/22:5(4Z,7Z,10Z,13Z,16Z)/22:5(7Z,10Z,13Z,16Z,19Z)/18:1(9Z)) + Cytidine monophosphate
PG(16:1(9Z)/22:5(4Z,7Z,10Z,13Z,16Z)) + CDP-DG(22:5(7Z,10Z,13Z,16Z,19Z)/18:2(9Z,12Z)) => CL(16:1(9Z)/22:5(4Z,7Z,10Z,13Z,16Z)/22:5(7Z,10Z,13Z,16Z,19Z)/18:2(9Z,12Z)) + Cytidine monophosphate
PG(16:1(9Z)/22:5(4Z,7Z,10Z,13Z,16Z)) + CDP-DG(22:5(7Z,10Z,13Z,16Z,19Z)/20:4(5Z,8Z,11Z,14Z)) => CL(16:1(9Z)/22:5(4Z,7Z,10Z,13Z,16Z)/22:5(7Z,10Z,13Z,16Z,19Z)/20:4(5Z,8Z,11Z,14Z)) + Cytidine monophosphate
PG(16:1(9Z)/22:5(4Z,7Z,10Z,13Z,16Z)) + CDP-DG(22:5(7Z,10Z,13Z,16Z,19Z)/22:5(4Z,7Z,10Z,13Z,16Z)) => CL(16:1(9Z)/22:5(4Z,7Z,10Z,13Z,16Z)/22:5(7Z,10Z,13Z,16Z,19Z)/22:5(4Z,7Z,10Z,13Z,16Z)) + Cytidine monophosphate
PG(16:1(9Z)/22:5(4Z,7Z,10Z,13Z,16Z)) + CDP-DG(22:5(7Z,10Z,13Z,16Z,19Z)/22:5(7Z,10Z,13Z,16Z,19Z)) => CL(16:1(9Z)/22:5(4Z,7Z,10Z,13Z,16Z)/22:5(7Z,10Z,13Z,16Z,19Z)/22:5(7Z,10Z,13Z,16Z,19Z)) + Cytidine monophosphate
PG(16:1(9Z)/22:5(4Z,7Z,10Z,13Z,16Z)) + CDP-DG(22:5(7Z,10Z,13Z,16Z,19Z)/22:6(4Z,7Z,10Z,13Z,16Z,19Z)) => CL(16:1(9Z)/22:5(4Z,7Z,10Z,13Z,16Z)/22:5(7Z,10Z,13Z,16Z,19Z)/22:6(4Z,7Z,10Z,13Z,16Z,19Z)) + Cytidine monophosphate
PG(16:1(9Z)/22:5(4Z,7Z,10Z,13Z,16Z)) + CDP-DG(22:6(4Z,7Z,10Z,13Z,16Z,19Z)/16:1(9Z)) => CL(16:1(9Z)/22:5(4Z,7Z,10Z,13Z,16Z)/22:6(4Z,7Z,10Z,13Z,16Z,19Z)/16:1(9Z)) + Cytidine monophosphate
PG(16:1(9Z)/22:5(4Z,7Z,10Z,13Z,16Z)) + CDP-DG(22:6(4Z,7Z,10Z,13Z,16Z,19Z)/22:5(4Z,7Z,10Z,13Z,16Z)) => CL(16:1(9Z)/22:5(4Z,7Z,10Z,13Z,16Z)/22:6(4Z,7Z,10Z,13Z,16Z,19Z)/22:5(4Z,7Z,10Z,13Z,16Z)) + Cytidine monophosphate
PG(16:1(9Z)/22:5(4Z,7Z,10Z,13Z,16Z)) + CDP-DG(22:6(4Z,7Z,10Z,13Z,16Z,19Z)/22:5(7Z,10Z,13Z,16Z,19Z)) => CL(16:1(9Z)/22:5(4Z,7Z,10Z,13Z,16Z)/22:6(4Z,7Z,10Z,13Z,16Z,19Z)/22:5(7Z,10Z,13Z,16Z,19Z)) + Cytidine monophosphate
PG(16:1(9Z)/22:5(4Z,7Z,10Z,13Z,16Z)) + CDP-DG(22:6(4Z,7Z,10Z,13Z,16Z,19Z)/22:6(4Z,7Z,10Z,13Z,16Z,19Z)) => CL(16:1(9Z)/22:5(4Z,7Z,10Z,13Z,16Z)/22:6(4Z,7Z,10Z,13Z,16Z,19Z)/22:6(4Z,7Z,10Z,13Z,16Z,19Z)) + Cytidine monophosphate
PG(16:1(9Z)/22:5(7Z,10Z,13Z,16Z,19Z)) + CDP-DG(16:1(9Z)/22:5(7Z,10Z,13Z,16Z,19Z)) => CL(16:1(9Z)/22:5(7Z,10Z,13Z,16Z,19Z)/16:1(9Z)/22:5(7Z,10Z,13Z,16Z,19Z)) + Cytidine monophosphate
PG(16:1(9Z)/22:5(7Z,10Z,13Z,16Z,19Z)) + CDP-DG(16:1(9Z)/22:6(4Z,7Z,10Z,13Z,16Z,19Z)) => CL(16:1(9Z)/22:5(7Z,10Z,13Z,16Z,19Z)/16:1(9Z)/22:6(4Z,7Z,10Z,13Z,16Z,19Z)) + Cytidine monophosphate
PG(16:1(9Z)/22:5(7Z,10Z,13Z,16Z,19Z)) + CDP-DG(18:1(11Z)/16:1(9Z)) => CL(16:1(9Z)/22:5(7Z,10Z,13Z,16Z,19Z)/18:1(11Z)/16:1(9Z)) + Cytidine monophosphate
PG(16:1(9Z)/22:5(7Z,10Z,13Z,16Z,19Z)) + CDP-DG(18:1(11Z)/18:1(11Z)) => CL(16:1(9Z)/22:5(7Z,10Z,13Z,16Z,19Z)/18:1(11Z)/18:1(11Z)) + Cytidine monophosphate
PG(16:1(9Z)/22:5(7Z,10Z,13Z,16Z,19Z)) + CDP-DG(18:1(11Z)/18:1(9Z)) => CL(16:1(9Z)/22:5(7Z,10Z,13Z,16Z,19Z)/18:1(11Z)/18:1(9Z)) + Cytidine monophosphate
PG(16:1(9Z)/22:5(7Z,10Z,13Z,16Z,19Z)) + CDP-DG(18:1(11Z)/22:5(4Z,7Z,10Z,13Z,16Z)) => CL(16:1(9Z)/22:5(7Z,10Z,13Z,16Z,19Z)/18:1(11Z)/22:5(4Z,7Z,10Z,13Z,16Z)) + Cytidine monophosphate
PG(16:1(9Z)/22:5(7Z,10Z,13Z,16Z,19Z)) + CDP-DG(18:1(11Z)/22:5(7Z,10Z,13Z,16Z,19Z)) => CL(16:1(9Z)/22:5(7Z,10Z,13Z,16Z,19Z)/18:1(11Z)/22:5(7Z,10Z,13Z,16Z,19Z)) + Cytidine monophosphate
PG(16:1(9Z)/22:5(7Z,10Z,13Z,16Z,19Z)) + CDP-DG(18:1(9Z)/16:1(9Z)) => CL(16:1(9Z)/22:5(7Z,10Z,13Z,16Z,19Z)/18:1(9Z)/16:1(9Z)) + Cytidine monophosphate
PG(16:1(9Z)/22:5(7Z,10Z,13Z,16Z,19Z)) + CDP-DG(18:1(9Z)/18:1(11Z)) => CL(16:1(9Z)/22:5(7Z,10Z,13Z,16Z,19Z)/18:1(9Z)/18:1(11Z)) + Cytidine monophosphate
PG(16:1(9Z)/22:5(7Z,10Z,13Z,16Z,19Z)) + CDP-DG(18:1(9Z)/18:1(9Z)) => CL(16:1(9Z)/22:5(7Z,10Z,13Z,16Z,19Z)/18:1(9Z)/18:1(9Z)) + Cytidine monophosphate
PG(16:1(9Z)/22:5(7Z,10Z,13Z,16Z,19Z)) + CDP-DG(18:1(9Z)/22:5(4Z,7Z,10Z,13Z,16Z)) => CL(16:1(9Z)/22:5(7Z,10Z,13Z,16Z,19Z)/18:1(9Z)/22:5(4Z,7Z,10Z,13Z,16Z)) + Cytidine monophosphate
PG(16:1(9Z)/22:5(7Z,10Z,13Z,16Z,19Z)) + CDP-DG(18:1(9Z)/22:5(7Z,10Z,13Z,16Z,19Z)) => CL(16:1(9Z)/22:5(7Z,10Z,13Z,16Z,19Z)/18:1(9Z)/22:5(7Z,10Z,13Z,16Z,19Z)) + Cytidine monophosphate
PG(16:1(9Z)/22:5(7Z,10Z,13Z,16Z,19Z)) + CDP-DG(18:2(9Z,12Z)/16:1(9Z)) => CL(16:1(9Z)/22:5(7Z,10Z,13Z,16Z,19Z)/18:2(9Z,12Z)/16:1(9Z)) + Cytidine monophosphate
PG(16:1(9Z)/22:5(7Z,10Z,13Z,16Z,19Z)) + CDP-DG(18:2(9Z,12Z)/18:2(9Z,12Z)) => CL(16:1(9Z)/22:5(7Z,10Z,13Z,16Z,19Z)/18:2(9Z,12Z)/18:2(9Z,12Z)) + Cytidine monophosphate
PG(16:1(9Z)/22:5(7Z,10Z,13Z,16Z,19Z)) + CDP-DG(18:2(9Z,12Z)/22:5(4Z,7Z,10Z,13Z,16Z)) => CL(16:1(9Z)/22:5(7Z,10Z,13Z,16Z,19Z)/18:2(9Z,12Z)/22:5(4Z,7Z,10Z,13Z,16Z)) + Cytidine monophosphate
PG(16:1(9Z)/22:5(7Z,10Z,13Z,16Z,19Z)) + CDP-DG(18:2(9Z,12Z)/22:5(7Z,10Z,13Z,16Z,19Z)) => CL(16:1(9Z)/22:5(7Z,10Z,13Z,16Z,19Z)/18:2(9Z,12Z)/22:5(7Z,10Z,13Z,16Z,19Z)) + Cytidine monophosphate
PG(16:1(9Z)/22:5(7Z,10Z,13Z,16Z,19Z)) + CDP-DG(20:4(5Z,8Z,11Z,14Z)/16:1(9Z)) => CL(16:1(9Z)/22:5(7Z,10Z,13Z,16Z,19Z)/20:4(5Z,8Z,11Z,14Z)/16:1(9Z)) + Cytidine monophosphate
PG(16:1(9Z)/22:5(7Z,10Z,13Z,16Z,19Z)) + CDP-DG(20:4(5Z,8Z,11Z,14Z)/20:4(5Z,8Z,11Z,14Z)) => CL(16:1(9Z)/22:5(7Z,10Z,13Z,16Z,19Z)/20:4(5Z,8Z,11Z,14Z)/20:4(5Z,8Z,11Z,14Z)) + Cytidine monophosphate
PG(16:1(9Z)/22:5(7Z,10Z,13Z,16Z,19Z)) + CDP-DG(20:4(5Z,8Z,11Z,14Z)/22:5(4Z,7Z,10Z,13Z,16Z)) => CL(16:1(9Z)/22:5(7Z,10Z,13Z,16Z,19Z)/20:4(5Z,8Z,11Z,14Z)/22:5(4Z,7Z,10Z,13Z,16Z)) + Cytidine monophosphate
PG(16:1(9Z)/22:5(7Z,10Z,13Z,16Z,19Z)) + CDP-DG(20:4(5Z,8Z,11Z,14Z)/22:5(7Z,10Z,13Z,16Z,19Z)) => CL(16:1(9Z)/22:5(7Z,10Z,13Z,16Z,19Z)/20:4(5Z,8Z,11Z,14Z)/22:5(7Z,10Z,13Z,16Z,19Z)) + Cytidine monophosphate
PG(16:1(9Z)/22:5(7Z,10Z,13Z,16Z,19Z)) + CDP-DG(22:5(4Z,7Z,10Z,13Z,16Z)/16:0) => CL(16:1(9Z)/22:5(7Z,10Z,13Z,16Z,19Z)/22:5(4Z,7Z,10Z,13Z,16Z)/16:0) + Cytidine monophosphate
PG(16:1(9Z)/22:5(7Z,10Z,13Z,16Z,19Z)) + CDP-DG(22:5(4Z,7Z,10Z,13Z,16Z)/16:1(9Z)) => CL(16:1(9Z)/22:5(7Z,10Z,13Z,16Z,19Z)/22:5(4Z,7Z,10Z,13Z,16Z)/16:1(9Z)) + Cytidine monophosphate
PG(16:1(9Z)/22:5(7Z,10Z,13Z,16Z,19Z)) + CDP-DG(22:5(4Z,7Z,10Z,13Z,16Z)/18:0) => CL(16:1(9Z)/22:5(7Z,10Z,13Z,16Z,19Z)/22:5(4Z,7Z,10Z,13Z,16Z)/18:0) + Cytidine monophosphate
PG(16:1(9Z)/22:5(7Z,10Z,13Z,16Z,19Z)) + CDP-DG(22:5(4Z,7Z,10Z,13Z,16Z)/18:1(11Z)) => CL(16:1(9Z)/22:5(7Z,10Z,13Z,16Z,19Z)/22:5(4Z,7Z,10Z,13Z,16Z)/18:1(11Z)) + Cytidine monophosphate
PG(16:1(9Z)/22:5(7Z,10Z,13Z,16Z,19Z)) + CDP-DG(22:5(4Z,7Z,10Z,13Z,16Z)/18:1(9Z)) => CL(16:1(9Z)/22:5(7Z,10Z,13Z,16Z,19Z)/22:5(4Z,7Z,10Z,13Z,16Z)/18:1(9Z)) + Cytidine monophosphate
PG(16:1(9Z)/22:5(7Z,10Z,13Z,16Z,19Z)) + CDP-DG(22:5(4Z,7Z,10Z,13Z,16Z)/18:2(9Z,12Z)) => CL(16:1(9Z)/22:5(7Z,10Z,13Z,16Z,19Z)/22:5(4Z,7Z,10Z,13Z,16Z)/18:2(9Z,12Z)) + Cytidine monophosphate
PG(16:1(9Z)/22:5(7Z,10Z,13Z,16Z,19Z)) + CDP-DG(22:5(4Z,7Z,10Z,13Z,16Z)/20:4(5Z,8Z,11Z,14Z)) => CL(16:1(9Z)/22:5(7Z,10Z,13Z,16Z,19Z)/22:5(4Z,7Z,10Z,13Z,16Z)/20:4(5Z,8Z,11Z,14Z)) + Cytidine monophosphate
PG(16:1(9Z)/22:5(7Z,10Z,13Z,16Z,19Z)) + CDP-DG(22:5(4Z,7Z,10Z,13Z,16Z)/22:5(4Z,7Z,10Z,13Z,16Z)) => CL(16:1(9Z)/22:5(7Z,10Z,13Z,16Z,19Z)/22:5(4Z,7Z,10Z,13Z,16Z)/22:5(4Z,7Z,10Z,13Z,16Z)) + Cytidine monophosphate
PG(16:1(9Z)/22:5(7Z,10Z,13Z,16Z,19Z)) + CDP-DG(22:5(4Z,7Z,10Z,13Z,16Z)/22:5(7Z,10Z,13Z,16Z,19Z)) => CL(16:1(9Z)/22:5(7Z,10Z,13Z,16Z,19Z)/22:5(4Z,7Z,10Z,13Z,16Z)/22:5(7Z,10Z,13Z,16Z,19Z)) + Cytidine monophosphate
PG(16:1(9Z)/22:5(7Z,10Z,13Z,16Z,19Z)) + CDP-DG(22:5(4Z,7Z,10Z,13Z,16Z)/22:6(4Z,7Z,10Z,13Z,16Z,19Z)) => CL(16:1(9Z)/22:5(7Z,10Z,13Z,16Z,19Z)/22:5(4Z,7Z,10Z,13Z,16Z)/22:6(4Z,7Z,10Z,13Z,16Z,19Z)) + Cytidine monophosphate
PG(16:1(9Z)/22:5(7Z,10Z,13Z,16Z,19Z)) + CDP-DG(22:5(7Z,10Z,13Z,16Z,19Z)/16:0) => CL(16:1(9Z)/22:5(7Z,10Z,13Z,16Z,19Z)/22:5(7Z,10Z,13Z,16Z,19Z)/16:0) + Cytidine monophosphate
PG(16:1(9Z)/22:5(7Z,10Z,13Z,16Z,19Z)) + CDP-DG(22:5(7Z,10Z,13Z,16Z,19Z)/16:1(9Z)) => CL(16:1(9Z)/22:5(7Z,10Z,13Z,16Z,19Z)/22:5(7Z,10Z,13Z,16Z,19Z)/16:1(9Z)) + Cytidine monophosphate
PG(16:1(9Z)/22:5(7Z,10Z,13Z,16Z,19Z)) + CDP-DG(22:5(7Z,10Z,13Z,16Z,19Z)/18:0) => CL(16:1(9Z)/22:5(7Z,10Z,13Z,16Z,19Z)/22:5(7Z,10Z,13Z,16Z,19Z)/18:0) + Cytidine monophosphate
PG(16:1(9Z)/22:5(7Z,10Z,13Z,16Z,19Z)) + CDP-DG(22:5(7Z,10Z,13Z,16Z,19Z)/18:1(11Z)) => CL(16:1(9Z)/22:5(7Z,10Z,13Z,16Z,19Z)/22:5(7Z,10Z,13Z,16Z,19Z)/18:1(11Z)) + Cytidine monophosphate
PG(16:1(9Z)/22:5(7Z,10Z,13Z,16Z,19Z)) + CDP-DG(22:5(7Z,10Z,13Z,16Z,19Z)/18:1(9Z)) => CL(16:1(9Z)/22:5(7Z,10Z,13Z,16Z,19Z)/22:5(7Z,10Z,13Z,16Z,19Z)/18:1(9Z)) + Cytidine monophosphate
PG(16:1(9Z)/22:5(7Z,10Z,13Z,16Z,19Z)) + CDP-DG(22:5(7Z,10Z,13Z,16Z,19Z)/18:2(9Z,12Z)) => CL(16:1(9Z)/22:5(7Z,10Z,13Z,16Z,19Z)/22:5(7Z,10Z,13Z,16Z,19Z)/18:2(9Z,12Z)) + Cytidine monophosphate
PG(16:1(9Z)/22:5(7Z,10Z,13Z,16Z,19Z)) + CDP-DG(22:5(7Z,10Z,13Z,16Z,19Z)/20:4(5Z,8Z,11Z,14Z)) => CL(16:1(9Z)/22:5(7Z,10Z,13Z,16Z,19Z)/22:5(7Z,10Z,13Z,16Z,19Z)/20:4(5Z,8Z,11Z,14Z)) + Cytidine monophosphate
PG(16:1(9Z)/22:5(7Z,10Z,13Z,16Z,19Z)) + CDP-DG(22:5(7Z,10Z,13Z,16Z,19Z)/22:5(4Z,7Z,10Z,13Z,16Z)) => CL(16:1(9Z)/22:5(7Z,10Z,13Z,16Z,19Z)/22:5(7Z,10Z,13Z,16Z,19Z)/22:5(4Z,7Z,10Z,13Z,16Z)) + Cytidine monophosphate
PG(16:1(9Z)/22:5(7Z,10Z,13Z,16Z,19Z)) + CDP-DG(22:5(7Z,10Z,13Z,16Z,19Z)/22:5(7Z,10Z,13Z,16Z,19Z)) => CL(16:1(9Z)/22:5(7Z,10Z,13Z,16Z,19Z)/22:5(7Z,10Z,13Z,16Z,19Z)/22:5(7Z,10Z,13Z,16Z,19Z)) + Cytidine monophosphate
PG(16:1(9Z)/22:5(7Z,10Z,13Z,16Z,19Z)) + CDP-DG(22:5(7Z,10Z,13Z,16Z,19Z)/22:6(4Z,7Z,10Z,13Z,16Z,19Z)) => CL(16:1(9Z)/22:5(7Z,10Z,13Z,16Z,19Z)/22:5(7Z,10Z,13Z,16Z,19Z)/22:6(4Z,7Z,10Z,13Z,16Z,19Z)) + Cytidine monophosphate
PG(16:1(9Z)/22:5(7Z,10Z,13Z,16Z,19Z)) + CDP-DG(22:6(4Z,7Z,10Z,13Z,16Z,19Z)/16:1(9Z)) => CL(16:1(9Z)/22:5(7Z,10Z,13Z,16Z,19Z)/22:6(4Z,7Z,10Z,13Z,16Z,19Z)/16:1(9Z)) + Cytidine monophosphate
PG(16:1(9Z)/22:5(7Z,10Z,13Z,16Z,19Z)) + CDP-DG(22:6(4Z,7Z,10Z,13Z,16Z,19Z)/22:5(4Z,7Z,10Z,13Z,16Z)) => CL(16:1(9Z)/22:5(7Z,10Z,13Z,16Z,19Z)/22:6(4Z,7Z,10Z,13Z,16Z,19Z)/22:5(4Z,7Z,10Z,13Z,16Z)) + Cytidine monophosphate
PG(16:1(9Z)/22:5(7Z,10Z,13Z,16Z,19Z)) + CDP-DG(22:6(4Z,7Z,10Z,13Z,16Z,19Z)/22:5(7Z,10Z,13Z,16Z,19Z)) => CL(16:1(9Z)/22:5(7Z,10Z,13Z,16Z,19Z)/22:6(4Z,7Z,10Z,13Z,16Z,19Z)/22:5(7Z,10Z,13Z,16Z,19Z)) + Cytidine monophosphate
PG(16:1(9Z)/22:5(7Z,10Z,13Z,16Z,19Z)) + CDP-DG(22:6(4Z,7Z,10Z,13Z,16Z,19Z)/22:6(4Z,7Z,10Z,13Z,16Z,19Z)) => CL(16:1(9Z)/22:5(7Z,10Z,13Z,16Z,19Z)/22:6(4Z,7Z,10Z,13Z,16Z,19Z)/22:6(4Z,7Z,10Z,13Z,16Z,19Z)) + Cytidine monophosphate
PG(16:1(9Z)/22:6(4Z,7Z,10Z,13Z,16Z,19Z)) + CDP-DG(16:1(9Z)/22:6(4Z,7Z,10Z,13Z,16Z,19Z)) => CL(16:1(9Z)/22:6(4Z,7Z,10Z,13Z,16Z,19Z)/16:1(9Z)/22:6(4Z,7Z,10Z,13Z,16Z,19Z)) + Cytidine monophosphate
PG(16:1(9Z)/22:6(4Z,7Z,10Z,13Z,16Z,19Z)) + CDP-DG(18:1(11Z)/16:1(9Z)) => CL(16:1(9Z)/22:6(4Z,7Z,10Z,13Z,16Z,19Z)/18:1(11Z)/16:1(9Z)) + Cytidine monophosphate
PG(16:1(9Z)/22:6(4Z,7Z,10Z,13Z,16Z,19Z)) + CDP-DG(18:1(11Z)/18:1(11Z)) => CL(16:1(9Z)/22:6(4Z,7Z,10Z,13Z,16Z,19Z)/18:1(11Z)/18:1(11Z)) + Cytidine monophosphate
PG(16:1(9Z)/22:6(4Z,7Z,10Z,13Z,16Z,19Z)) + CDP-DG(18:1(11Z)/18:1(9Z)) => CL(16:1(9Z)/22:6(4Z,7Z,10Z,13Z,16Z,19Z)/18:1(11Z)/18:1(9Z)) + Cytidine monophosphate
PG(16:1(9Z)/22:6(4Z,7Z,10Z,13Z,16Z,19Z)) + CDP-DG(18:1(11Z)/22:6(4Z,7Z,10Z,13Z,16Z,19Z)) => CL(16:1(9Z)/22:6(4Z,7Z,10Z,13Z,16Z,19Z)/18:1(11Z)/22:6(4Z,7Z,10Z,13Z,16Z,19Z)) + Cytidine monophosphate
PG(16:1(9Z)/22:6(4Z,7Z,10Z,13Z,16Z,19Z)) + CDP-DG(18:1(9Z)/16:1(9Z)) => CL(16:1(9Z)/22:6(4Z,7Z,10Z,13Z,16Z,19Z)/18:1(9Z)/16:1(9Z)) + Cytidine monophosphate
PG(16:1(9Z)/22:6(4Z,7Z,10Z,13Z,16Z,19Z)) + CDP-DG(18:1(9Z)/18:1(11Z)) => CL(16:1(9Z)/22:6(4Z,7Z,10Z,13Z,16Z,19Z)/18:1(9Z)/18:1(11Z)) + Cytidine monophosphate
PG(16:1(9Z)/22:6(4Z,7Z,10Z,13Z,16Z,19Z)) + CDP-DG(18:1(9Z)/18:1(9Z)) => CL(16:1(9Z)/22:6(4Z,7Z,10Z,13Z,16Z,19Z)/18:1(9Z)/18:1(9Z)) + Cytidine monophosphate
PG(16:1(9Z)/22:6(4Z,7Z,10Z,13Z,16Z,19Z)) + CDP-DG(18:1(9Z)/22:6(4Z,7Z,10Z,13Z,16Z,19Z)) => CL(16:1(9Z)/22:6(4Z,7Z,10Z,13Z,16Z,19Z)/18:1(9Z)/22:6(4Z,7Z,10Z,13Z,16Z,19Z)) + Cytidine monophosphate
PG(16:1(9Z)/22:6(4Z,7Z,10Z,13Z,16Z,19Z)) + CDP-DG(18:2(9Z,12Z)/16:1(9Z)) => CL(16:1(9Z)/22:6(4Z,7Z,10Z,13Z,16Z,19Z)/18:2(9Z,12Z)/16:1(9Z)) + Cytidine monophosphate
PG(16:1(9Z)/22:6(4Z,7Z,10Z,13Z,16Z,19Z)) + CDP-DG(18:2(9Z,12Z)/18:2(9Z,12Z)) => CL(16:1(9Z)/22:6(4Z,7Z,10Z,13Z,16Z,19Z)/18:2(9Z,12Z)/18:2(9Z,12Z)) + Cytidine monophosphate
PG(16:1(9Z)/22:6(4Z,7Z,10Z,13Z,16Z,19Z)) + CDP-DG(18:2(9Z,12Z)/22:6(4Z,7Z,10Z,13Z,16Z,19Z)) => CL(16:1(9Z)/22:6(4Z,7Z,10Z,13Z,16Z,19Z)/18:2(9Z,12Z)/22:6(4Z,7Z,10Z,13Z,16Z,19Z)) + Cytidine monophosphate
PG(16:1(9Z)/22:6(4Z,7Z,10Z,13Z,16Z,19Z)) + CDP-DG(20:4(5Z,8Z,11Z,14Z)/16:1(9Z)) => CL(16:1(9Z)/22:6(4Z,7Z,10Z,13Z,16Z,19Z)/20:4(5Z,8Z,11Z,14Z)/16:1(9Z)) + Cytidine monophosphate
PG(16:1(9Z)/22:6(4Z,7Z,10Z,13Z,16Z,19Z)) + CDP-DG(20:4(5Z,8Z,11Z,14Z)/20:4(5Z,8Z,11Z,14Z)) => CL(16:1(9Z)/22:6(4Z,7Z,10Z,13Z,16Z,19Z)/20:4(5Z,8Z,11Z,14Z)/20:4(5Z,8Z,11Z,14Z)) + Cytidine monophosphate
PG(16:1(9Z)/22:6(4Z,7Z,10Z,13Z,16Z,19Z)) + CDP-DG(20:4(5Z,8Z,11Z,14Z)/22:6(4Z,7Z,10Z,13Z,16Z,19Z)) => CL(16:1(9Z)/22:6(4Z,7Z,10Z,13Z,16Z,19Z)/20:4(5Z,8Z,11Z,14Z)/22:6(4Z,7Z,10Z,13Z,16Z,19Z)) + Cytidine monophosphate
PG(16:1(9Z)/22:6(4Z,7Z,10Z,13Z,16Z,19Z)) + CDP-DG(22:5(4Z,7Z,10Z,13Z,16Z)/16:1(9Z)) => CL(16:1(9Z)/22:6(4Z,7Z,10Z,13Z,16Z,19Z)/22:5(4Z,7Z,10Z,13Z,16Z)/16:1(9Z)) + Cytidine monophosphate
PG(16:1(9Z)/22:6(4Z,7Z,10Z,13Z,16Z,19Z)) + CDP-DG(22:5(4Z,7Z,10Z,13Z,16Z)/22:5(4Z,7Z,10Z,13Z,16Z)) => CL(16:1(9Z)/22:6(4Z,7Z,10Z,13Z,16Z,19Z)/22:5(4Z,7Z,10Z,13Z,16Z)/22:5(4Z,7Z,10Z,13Z,16Z)) + Cytidine monophosphate
PG(16:1(9Z)/22:6(4Z,7Z,10Z,13Z,16Z,19Z)) + CDP-DG(22:5(4Z,7Z,10Z,13Z,16Z)/22:5(7Z,10Z,13Z,16Z,19Z)) => CL(16:1(9Z)/22:6(4Z,7Z,10Z,13Z,16Z,19Z)/22:5(4Z,7Z,10Z,13Z,16Z)/22:5(7Z,10Z,13Z,16Z,19Z)) + Cytidine monophosphate

Enzyme or complex: Cardiolipin synthase (CRLS1 protein, CRLS1, UniProt A5PJS7) (part 6 of 23)